One subsystem of Path2Models BMID000000140634, a genome-scale metabolic model of Rickettsia rickettsii str. Hauke: 1 reaction and 1 gene.
The model assigns no subsystems; reactions are grouped by the KEGG pathway of their KEGG reaction, so a group may be only a fragment of its pathway. Arrows are two-way because the pipeline did not curate directions.

1. Protocatechuate:oxygen 3,4-oxidoreductase (decyclizing), EC 1.13.11.3
   2 H(+) + 3-carboxy-cis,cis-muconate(3-) <-> 3,4-dihydroxybenzoate + dioxygen  (intracellular)
   Genes: RPM_03050
   KEGG R01631

Subsystem: Polycyclic aromatic hydrocarbon degradation